Pyrimidine metabolism in Leuconostoc mesenteroides
Subsystem of Leuconostoc mesenteroides strain LK-151 (Tjmoutinho/Lactobacillus), a genome-scale metabolic model of Leuconostoc mesenteroides. It holds 36 reactions and 37 genes.
The model file names no subsystems; reactions are grouped by the subsystem or pathway that their identifiers have in BiGG, VMH, KEGG or MetaCyc, so a group may be only a fragment of its pathway.

1. ATP:CMP phosphotransferase, EC 2.7.4.14, 2.7.4.25
   ATP + CMP + H+ <-> ADP + CDP  (cytosol)
   Genes: 1245__SBML_DOT0SBML_DOT__peg_._1528 or 1245__SBML_DOT0SBML_DOT__peg_._1529

2. 2'-Deoxycytidine diphosphate:oxidized-thioredoxin 2'-oxidoreductase, EC 1.17.4.1
   CDP + trdrd -> H2O + dCDP + trdox  (cytosol)
   Genes: 1245__SBML_DOT0SBML_DOT__peg_._449 and 1245__SBML_DOT0SBML_DOT__peg_._450 and 1245__SBML_DOT0SBML_DOT__peg_._451

3. ATP:dCDP phosphotransferase, EC 2.7.4.6
   ATP + dCDP <-> ADP + dCTP  (cytosol)
   Genes: 1245__SBML_DOT0SBML_DOT__peg_._1878

4. dCTP aminohydrolase (dUMP-forming), EC 3.5.4.30
   2 H2O + dCTP <-> PPi + NH3 + H+ + dUMP  (cytosol)
   Genes: 1245__SBML_DOT0SBML_DOT__peg_._634

5. ATP:deoxyuridine 5'-phosphotransferase, EC 2.7.1.21
   ATP + Deoxyuridine <-> ADP + H+ + dUMP  (cytosol)
   Genes: 1245__SBML_DOT0SBML_DOT__peg_._2084

6. ATP:dUMP phosphotransferase, EC 2.7.4.4, 2.7.4.9
   ATP + H+ + dUMP <-> ADP + dUDP  (cytosol)
   Genes: 1245__SBML_DOT0SBML_DOT__peg_._2011

7. ATP:dUDP phosphotransferase, EC 2.7.4.6
   ATP + dUDP <-> ADP + dUTP  (cytosol)
   Genes: 1245__SBML_DOT0SBML_DOT__peg_._1878

8. dUTP nucleotidohydrolase, EC 3.6.1.19, 3.6.1.23
   H2O + dUTP -> PPi + 2 H+ + dUMP  (cytosol)
   Genes: 1245__SBML_DOT0SBML_DOT__peg_._374 or 1245__SBML_DOT0SBML_DOT__peg_._351

9. 5,10-Methylenetetrahydrofolate:dUMP C-methyltransferase, EC 2.1.1.45
   5-10-Methylenetetrahydrofolate + dUMP -> dTMP + Dihydrofolate  (cytosol)
   Genes: 1245__SBML_DOT0SBML_DOT__peg_._649

10. ATP:thymidine 5'-phosphotransferase, EC 2.7.1.21
   ATP + Thymidine <-> ADP + H+ + dTMP  (cytosol)
   Genes: 1245__SBML_DOT0SBML_DOT__peg_._2084

11. ATP:dTMP phosphotransferase, EC 2.7.4.12, 2.7.4.13, 2.7.4.9
   ATP + H+ + dTMP <-> ADP + dTDP  (cytosol)
   Genes: 1245__SBML_DOT0SBML_DOT__peg_._475

12. ATP:dTDP phosphotransferase, EC 2.7.4.6
   ATP + dTDP <-> ADP + TTP  (cytosol)
   Genes: 1245__SBML_DOT0SBML_DOT__peg_._1878

13. ATP:dCMP phosphotransferase, EC 2.7.4.14, 2.7.4.25
   ATP + H+ + dCMP <-> ADP + dCDP  (cytosol)
   Genes: 1245__SBML_DOT0SBML_DOT__peg_._1528 or 1245__SBML_DOT0SBML_DOT__peg_._1529

14. NADPH:oxidized-thioredoxin oxidoreductase, EC 1.6.4.5, 1.8.1.9
   NADPH + H+ + trdox <-> NADP + trdrd  (cytosol)
   Genes: 1245__SBML_DOT0SBML_DOT__peg_._492 or 1245__SBML_DOT0SBML_DOT__peg_._791

15. 2'-Deoxyuridine 5'-triphosphate:oxydized-thioredoxin 2'-oxidoreductase, EC 1.17.4.2
   CTP + trdrd -> H2O + dCTP + trdox  (cytosol)
   Genes: 1245__SBML_DOT0SBML_DOT__peg_._1846

16. 2'-Deoxyuridine 5'-triphosphate:oxydized-thioredoxin 2'-oxidoreductase, EC 1.17.4.2
   UTP + trdrd -> H2O + dUTP + trdox  (cytosol)
   Genes: 1245__SBML_DOT0SBML_DOT__peg_._1846

17. 2'-Deoxyuridine 5'-diphosphate:oxidized-thioredoxin 2'-oxidoreductase, EC 1.17.4.1
   UDP + trdrd -> H2O + dUDP + trdox  (cytosol)
   Genes: 1245__SBML_DOT0SBML_DOT__peg_._449 and 1245__SBML_DOT0SBML_DOT__peg_._450 and 1245__SBML_DOT0SBML_DOT__peg_._451

18. ATP:CDP phosphotransferase, EC 2.7.4.6
   ATP + CDP <-> ADP + CTP  (cytosol)
   Genes: 1245__SBML_DOT0SBML_DOT__peg_._1878

19. UTP:ammonia ligase(ADP-forming), EC 6.3.4.2
   ATP + NH3 + UTP <-> ADP + Phosphate + CTP + 2 H+  (cytosol)
   Genes: 1245__SBML_DOT0SBML_DOT__peg_._710 or 1245__SBML_DOT0SBML_DOT__peg_._1760

20. dCMP aminohydrolase, EC 3.5.4.12
   H2O + H+ + dCMP -> NH3 + dUMP  (cytosol)
   Genes: 1245__SBML_DOT0SBML_DOT__peg_._650

21. (S)-Dihydroorotate amidohydrolase, EC 3.5.2.3
   H2O + S-Dihydroorotate <-> H+ + N-Carbamoyl-L-aspartate  (cytosol)
   Genes: 1245__SBML_DOT0SBML_DOT__peg_._1398

22. ITP:cytidine 5'-phosphotransferase, EC 2.7.1.48
   ITP + Cytidine <-> CMP + H+ + IDP  (cytosol)
   Genes: 1245__SBML_DOT0SBML_DOT__peg_._1528 or 1245__SBML_DOT0SBML_DOT__peg_._1529

23. 5,6-Dihydrouracil:NAD+ oxidoreductase, EC 1.3.1.1
   NAD + Hydrouracil <-> NADH + H+ + Uracil  (cytosol)
   Genes: 1245__SBML_DOT0SBML_DOT__peg_._1350

24. uracil hydro-lyase (adding D-ribose 5-phosphate;pseudouridine-5'-phosphate-forming), EC 3.2.-.-, 4.2.1.70
   Uracil + ribose-5-phosphate -> H2O + Pseudouridine 5'-phosphate  (cytosol)
   Genes: 1245__SBML_DOT0SBML_DOT__peg_._1532 and 1245__SBML_DOT0SBML_DOT__peg_._1604 and 1245__SBML_DOT0SBML_DOT__peg_._602

25. UMP:diphosphate phospho-alpha-D-ribosyltransferase, EC 2.4.2.9
   Uracil + PRPP -> PPi + H+ + UMP  (cytosol)
   Genes: 1245__SBML_DOT0SBML_DOT__peg_._1603 and 1245__SBML_DOT0SBML_DOT__peg_._1672

26. ATP:UMP phosphotransferase, EC 2.7.4.14, 2.7.4.22, 2.7.4.4
   ATP + H+ + UMP <-> ADP + UDP  (cytosol)
   Genes: 1245__SBML_DOT0SBML_DOT__peg_._414 or 1245__SBML_DOT0SBML_DOT__peg_._2011

27. hydrogen-carbonate:L-glutamine amido-ligase (ADP-forming, carbamate-phosphorylating), EC 6.3.5.5
   H2O + 2 ATP + L-Glutamine + H2CO3 -> 2 ADP + Phosphate + L-Glutamate + 2 H+ + Carbamoylphosphate  (cytosol)
   Genes: (1245__SBML_DOT0SBML_DOT__peg_._1396 or 1245__SBML_DOT0SBML_DOT__peg_._1601) and (1245__SBML_DOT0SBML_DOT__peg_._1397 or 1245__SBML_DOT0SBML_DOT__peg_._1602)

28. Carbamoyl-phosphate:L-aspartate carbamoyltransferase, EC 2.1.3.2
   L-Aspartate + Carbamoylphosphate -> Phosphate + H+ + N-Carbamoyl-L-aspartate  (cytosol)
   Genes: 1245__SBML_DOT0SBML_DOT__peg_._1399

29. Deoxycytidine aminohydrolase, EC 3.5.4.14, 3.5.4.5
   H2O + H+ + Deoxycytidine -> NH3 + Deoxyuridine  (cytosol)
   Genes: 1245__SBML_DOT0SBML_DOT__peg_._634 or 1245__SBML_DOT0SBML_DOT__peg_._651

30. (S)-dihydroorotate:fumarate oxidoreductase, EC 1.3.3.1, 1.3.98.1
   O2 + S-Dihydroorotate -> H2O2 + Orotate  (cytosol)
   Genes: 1245__SBML_DOT0SBML_DOT__peg_._1514

31. Orotidine-5'-phosphate:diphosphate phospho-alpha-D-ribosyl-transferase, EC 2.4.2.10
   PRPP + Orotate -> PPi + H+ + Orotidylic acid  (cytosol)
   Genes: 1245__SBML_DOT0SBML_DOT__peg_._1394 or 1245__SBML_DOT0SBML_DOT__peg_._922

32. orotidine-5'-phosphate carboxy-lyase (UMP-forming), EC 4.1.1.23
   H+ + Orotidylic acid -> CO2 + UMP  (cytosol)
   Genes: 1245__SBML_DOT0SBML_DOT__peg_._1395

33. Cytidine aminohydrolase, EC 3.5.4.5
   H2O + H+ + Cytidine -> NH3 + Uridine  (cytosol)
   Genes: 1245__SBML_DOT0SBML_DOT__peg_._634 or 1245__SBML_DOT0SBML_DOT__peg_._651

34. 5,6-Dihydrothymine:NAD+ oxidoreductase, EC 1.3.1.1
   NAD + Dihydrothymine <-> NADH + H+ + Thymine  (cytosol)
   Genes: 1245__SBML_DOT0SBML_DOT__peg_._1350

35. ATP:UDP phosphotransferase, EC 2.7.4.6
   ATP + UDP <-> ADP + UTP  (cytosol)
   Genes: 1245__SBML_DOT0SBML_DOT__peg_._1878

36. UTP:L-glutamine amido-ligase (ADP-forming), EC 6.3.4.2
   H2O + ATP + L-Glutamine + UTP -> ADP + Phosphate + L-Glutamate + CTP + 2 H+  (cytosol)
   Genes: 1245__SBML_DOT0SBML_DOT__peg_._710 or 1245__SBML_DOT0SBML_DOT__peg_._1760

Genes: 1245__SBML_DOT0SBML_DOT__peg_._1528, 1245__SBML_DOT0SBML_DOT__peg_._1529, 1245__SBML_DOT0SBML_DOT__peg_._1878, 1245__SBML_DOT0SBML_DOT__peg_._1846, 1245__SBML_DOT0SBML_DOT__peg_._1395, 1245__SBML_DOT0SBML_DOT__peg_._650, 1245__SBML_DOT0SBML_DOT__peg_._1394, 1245__SBML_DOT0SBML_DOT__peg_._922, 1245__SBML_DOT0SBML_DOT__peg_._1398, 1245__SBML_DOT0SBML_DOT__peg_._2084, 1245__SBML_DOT0SBML_DOT__peg_._1350, 1245__SBML_DOT0SBML_DOT__peg_._1532, 1245__SBML_DOT0SBML_DOT__peg_._1604, 1245__SBML_DOT0SBML_DOT__peg_._602, 1245__SBML_DOT0SBML_DOT__peg_._1603, 1245__SBML_DOT0SBML_DOT__peg_._1672, 1245__SBML_DOT0SBML_DOT__peg_._710, 1245__SBML_DOT0SBML_DOT__peg_._1760, 1245__SBML_DOT0SBML_DOT__peg_._1399, 1245__SBML_DOT0SBML_DOT__peg_._1396, 1245__SBML_DOT0SBML_DOT__peg_._1601, 1245__SBML_DOT0SBML_DOT__peg_._1397, 1245__SBML_DOT0SBML_DOT__peg_._1602, 1245__SBML_DOT0SBML_DOT__peg_._634, 1245__SBML_DOT0SBML_DOT__peg_._2011, 1245__SBML_DOT0SBML_DOT__peg_._651, 1245__SBML_DOT0SBML_DOT__peg_._1514, 1245__SBML_DOT0SBML_DOT__peg_._449, 1245__SBML_DOT0SBML_DOT__peg_._450, 1245__SBML_DOT0SBML_DOT__peg_._451, 1245__SBML_DOT0SBML_DOT__peg_._414, 1245__SBML_DOT0SBML_DOT__peg_._374, 1245__SBML_DOT0SBML_DOT__peg_._351, 1245__SBML_DOT0SBML_DOT__peg_._475, 1245__SBML_DOT0SBML_DOT__peg_._492, 1245__SBML_DOT0SBML_DOT__peg_._791, 1245__SBML_DOT0SBML_DOT__peg_._649